A KEGG organism pathway
Organism: Pandoraea pnomenusa DSM 16536 (Prokaryotes > Bacteria > Betaproteobacteria > Pandoraea)
Derived from the reference map by orthology, which does not show that the pathway is active here.

[Genes]
LV28_02550: serine acetyltransferase [K00640; EC 2.3.1.30]
LV28_24045: serine acetyltransferase [K00640; EC 2.3.1.30]

The pathway described above: Exopolysaccharide biosynthesis - Pandoraea pnomenusa DSM 16536
KEGG pathway ppnm00543
Class: Metabolism > Glycan biosynthesis and metabolism
